# Metabolic pathways - Clostridium sporogenes (part 4 of 5)
KEGG pathway cld01100
Organism: Clostridium sporogenes (Prokaryotes > Bacteria > Clostridia > Clostridium)
The steps and any description are KEGG's general ones. This genome's genes are matched to them by orthology.

## Further reactions
  D-Glucose 1-phosphate <=> D-Glucose 6-phosphate (R08639, EC 5.4.2.2). Catalysed by phosphoglucomutase: pgcA1, pgcA2.
  Ubiquinone + NADH + H+ => Ubiquinol + NAD+. Ubiquinone + NADH + H+ + 4 H+ <=> Ubiquinol + NAD+ + 4 H+ (R11945, EC 7.1.1.2). Catalysed by NADH-quinone oxidoreductase subunit E: hndA (CLSPO_c18430); NADH-quinone oxidoreductase subunit F: hndC (CLSPO_c18420); NADH-quinone oxidoreductase subunit G: hndD (CLSPO_c18410).
  D-Ribose 5-phosphate <=> 5-Phospho-alpha-D-ribose 1-diphosphate. ATP + D-Ribose 5-phosphate <=> AMP + 5-Phospho-alpha-D-ribose 1-diphosphate (R01049, EC 2.7.6.1). Catalysed by ribose-phosphate pyrophosphokinase: prs (CLSPO_c37270).
  ADP + Orthophosphate <=> ATP + H2O. ATP + H2O <=> ADP + Orthophosphate (R00086, EC 3.6.1.15). Catalysed by nucleoside-triphosphatase: CLSPO_c29660.
  D-Ribose 5-phosphate + D-Glyceraldehyde 3-phosphate + L-Glutamine <=> Pyridoxal phosphate. D-Ribose 5-phosphate + D-Glyceraldehyde 3-phosphate + L-Glutamine <=> Pyridoxal phosphate + L-Glutamate + 3 H2O + Orthophosphate (R10089, EC 4.3.3.6). Catalysed by pyridoxal 5'-phosphate synthase pdxS subunit: pdxS (CLSPO_c28750); pyridoxal 5'-phosphate synthase pdxT subunit: pdxT (CLSPO_c28740).
  2-Oxoadipate <=> Glutaryl-CoA. 2-Oxoadipate + CoA + NAD+ <=> Glutaryl-CoA + CO2 + NADH + H+ (R01933, EC 1.2.1.-). Catalysed by dihydrolipoyl dehydrogenase: lpd1, lpd2.
  Malonyl-[acyl-carrier protein] + Hexadecanoyl-[acp] <=> 3-Oxostearoyl-[acp]. Hexadecanoyl-[acp] + Malonyl-[acyl-carrier protein] <=> 3-Oxostearoyl-[acp] + Acyl-carrier protein + CO2 (R07762, EC 2.3.1.179). Catalysed by 3-oxoacyl-[acyl-carrier-protein] synthase II: fabF.
  3-Oxostearoyl-[acp] <=> (3R)-3-Hydroxyoctadecanoyl-[acyl-carrier protein]. 3-Oxostearoyl-[acp] + NADPH + H+ <=> (3R)-3-Hydroxyoctadecanoyl-[acyl-carrier protein] + NADP+ (R07763, EC 1.1.1.100). Catalysed by 3-oxoacyl-[acyl-carrier protein] reductase: fabG1, fabG2.
  (3R)-3-Hydroxyoctadecanoyl-[acyl-carrier protein] <=> (2E)-Octadecenoyl-[acp]. (3R)-3-Hydroxyoctadecanoyl-[acyl-carrier protein] <=> (2E)-Octadecenoyl-[acp] + H2O (R07764, EC 2.3.1.-, 4.2.1.-). Catalysed by 3-hydroxyacyl-[acyl-carrier-protein] dehydratase: fabZ.
  (2E)-Octadecenoyl-[acp] <=> Octadecanoyl-[acyl-carrier protein]. (2E)-Octadecenoyl-[acp] + NADH + H+ <=> Octadecanoyl-[acyl-carrier protein] + NAD+ (R07765, EC 1.3.1.9). Catalysed by enoyl-[acyl-carrier protein] reductase II: CLSPO_c37860.
  Octanoic acid <=> [Lipoyl-carrier protein E2]-N6-octanoyl-L-lysine. ATP + Octanoic acid + Lipoyl-carrier protein E2 <=> [Lipoyl-carrier protein E2]-N6-octanoyl-L-lysine + AMP + Diphosphate (R12429, EC 6.3.1.20). Catalysed by lipoate---protein ligase: lplJ1 (CLSPO_c07320), lplJ2 (CLSPO_c13660), lplJ3 (CLSPO_c16940).
  CoA <=> Acyl-carrier protein. CoA + Apo-[acyl-carrier protein] <=> Adenosine 3',5'-bisphosphate + Acyl-carrier protein (R01625, EC 2.7.8.7, 2.7.8.-). Catalysed by holo-[acyl-carrier protein] synthase: acpS (CLSPO_c35570); 4'-phosphopantetheinyl transferase: CLSPO_c23100.
  Acetoacetyl-CoA <=> (S)-3-Hydroxybutanoyl-CoA. (S)-3-Hydroxybutanoyl-CoA + NADP+ <=> Acetoacetyl-CoA + NADPH + H+ (R01976, EC 1.1.1.157). Catalysed by 3-hydroxybutyryl-CoA dehydrogenase: hbd.
  Propanoyl-CoA <=> Propanoyl phosphate. Propanoyl-CoA + Orthophosphate <=> Propanoyl phosphate + CoA (R00921, EC 2.3.1.8). Catalysed by phosphate acetyltransferase: pta; putative phosphotransacetylase: pduL.
  L-Glutamate <=> L-Glutamine. L-Glutamine + H2O <=> L-Glutamate + Ammonia (R00256, EC 3.5.1.2). Catalysed by glutaminase: glsA (CLSPO_c28830).
  2-Oxoglutaramate <=> 2-Oxoglutarate. 2-Oxoglutaramate + H2O <=> 2-Oxoglutarate + Ammonia (R00269, EC 3.5.1.3). Catalysed by omega-amidase: CLSPO_c18120.
  L-Glutamate <=> D-Glutamate (R00260, EC 5.1.1.3). Catalysed by glutamate racemase: murI (CLSPO_c37460).
  2-Oxoglutarate <=> L-Glutamate. 2 L-Glutamate + NADP+ <=> L-Glutamine + 2-Oxoglutarate + NADPH + H+ (R00114, EC 1.4.1.13). Catalysed by glutamate synthase (NADPH) small chain: sudA1, sudA2, sudA4.
  2-Oxoglutarate <=> L-Glutamate. L-Glutamate + NAD+ + H2O <=> 2-Oxoglutarate + Ammonia + NADH + H+ (R00243, EC 1.4.1.2). Catalysed by glutamate dehydrogenase: gluD (CLSPO_c18020).
  (4R)-4-Hydroxy-2-oxoglutarate <=> L-erythro-4-Hydroxyglutamate. L-erythro-4-Hydroxyglutamate + 2-Oxoglutarate <=> (4R)-4-Hydroxy-2-oxoglutarate + L-Glutamate (R05052, EC 2.6.1.1). Catalysed by aspartate aminotransferase: aspB1, aspB2; aspartate aminotransferase: CLSPO_c10150.
  Pyridoxine <=> Pyridoxine phosphate. ATP + Pyridoxine <=> ADP + Pyridoxine phosphate (R01909, EC 2.7.1.35). Catalysed by pyridoxine kinase: CLSPO_c14310.
  Hydroxypyruvate <=> 2-Hydroxy-3-oxopropanoate (R01394, EC 5.3.1.22). Catalysed by hydroxypyruvate isomerase: CLSPO_c21710.
  Glycine <=> L-Threonine. L-Threonine <=> Glycine + Acetaldehyde (R00751, EC 4.1.2.48). Catalysed by threonine aldolase: ltaE (CLSPO_c22740).
  Ammonia <=> Hydroxylamine. Ammonia + NAD+ + H2O <=> Hydroxylamine + NADH + H+ (R00143, EC 1.7.99.1). Catalysed by hydroxylamine reductase: hcp (CLSPO_c28660).
  Ammonia <=> Carbamoyl phosphate. ATP + Ammonia + HCO3- <=> ADP + Carbamoyl phosphate + H2O (R00150, EC 2.7.2.2). Catalysed by carbamate kinase: arcC (CLSPO_c26660).
  Acetaldehyde <=> Acetate. Acetaldehyde + NAD+ + H2O <=> Acetate + NADH + H+ (R00710, EC 1.2.1.3). Catalysed by aldehyde dehydrogenase (NAD+): CLSPO_c11090.
  (S)-Lactate <=> (R)-Lactate (R01450, EC 5.1.2.1). Catalysed by lactate racemase: CLSPO_c18050, CLSPO_c20260.
  Pyruvate <=> Acetyl-CoA. Acetyl-CoA + Formate <=> CoA + Pyruvate (R00212, EC 2.3.1.54). Catalysed by formate C-acetyltransferase: pfl (CLSPO_c33180).
  Pyruvate <=> (S)-Lactate. (S)-Lactate + NAD+ <=> Pyruvate + NADH + H+ (R00703, EC 1.1.1.27). Catalysed by L-lactate dehydrogenase: ldh (CLSPO_c15460).
  Pyruvate <=> (R)-Lactate. (R)-Lactate + NAD+ <=> Pyruvate + NADH + H+ (R00704, EC 1.1.1.28). Catalysed by D-lactate dehydrogenase: ldhD (CLSPO_c34030).
  Pyruvate <=> L-Cysteine. L-Cysteine + H2O <=> Hydrogen sulfide + Pyruvate + Ammonia (R00782, EC 4.4.1.13). Catalysed by cysteine-S-conjugate beta-lyase: metC; cysteine-S-conjugate beta-lyase: patB1, patB2.
  L-Cystine <=> Thiocysteine. L-Cystine + H2O <=> Pyruvate + Ammonia + Thiocysteine (R02408, EC 4.4.1.13). Catalysed by cysteine-S-conjugate beta-lyase: metC; cysteine-S-conjugate beta-lyase: patB1, patB2.
  L-Cysteate <=> 3-Sulfopyruvate. L-Cysteate + 2-Oxoglutarate <=> 3-Sulfopyruvate + L-Glutamate (R02433, EC 2.6.1.1). Catalysed by aspartate aminotransferase: aspB1, aspB2; aspartate aminotransferase: CLSPO_c10150.
  D-Alanine <=> D-Alanyl-D-alanine. ATP + 2 D-Alanine <=> ADP + Orthophosphate + D-Alanyl-D-alanine (R01150, EC 6.3.2.4). Catalysed by D-alanine-D-alanine ligase: ddl (CLSPO_c04860).
  Pyruvate <=> Mercaptopyruvate. Mercaptopyruvate + Thioredoxin <=> Hydrogen sulfide + Pyruvate + Thioredoxin disulfide (R03105, EC 2.8.1.2). Catalysed by thiosulfate/3-mercaptopyruvate sulfurtransferase: sseA (CLSPO_c08100), CLSPO_c26890.
  3-Sulfinylpyruvate <=> 3-Sulfino-L-alanine. 3-Sulfino-L-alanine + 2-Oxoglutarate <=> 3-Sulfinylpyruvate + L-Glutamate (R02619, EC 2.6.1.1). Catalysed by aspartate aminotransferase: aspB1, aspB2; aspartate aminotransferase: CLSPO_c10150.
  3-Sulfino-L-alanine <=> Sulfur dioxide. 3-Sulfino-L-alanine <=> L-Alanine + Sulfur dioxide (R00863, EC 4.1.1.12). Catalysed by aspartate 4-decarboxylase: asd1 (CLSPO_c11660).
  L-Cysteine + [Enzyme]-cysteine <=> [Enzyme]-S-sulfanylcysteine. [Enzyme]-cysteine + L-Cysteine <=> [Enzyme]-S-sulfanylcysteine + L-Alanine (R07460, EC 2.8.1.7). Catalysed by cysteine desulfurase: iscS2 (CLSPO_c11820), iscS1 (CLSPO_c26520).
  3-Sulfino-L-alanine <=> Hypotaurine. 3-Sulfino-L-alanine <=> Hypotaurine + CO2 (R02466, EC 4.1.1.15). Catalysed by glutamate decarboxylase: gadB1, gadB2.
  Taurine <=> L-Cysteate. L-Cysteate <=> Taurine + CO2 (R01682, EC 4.1.1.15). Catalysed by glutamate decarboxylase: gadB1, gadB2.
  Mercaptopyruvate <=> L-Cysteine. L-Cysteine + 2-Oxoglutarate <=> Mercaptopyruvate + Glutamate (R00896, EC 2.6.1.1). Catalysed by aspartate aminotransferase: aspB1, aspB2; aspartate aminotransferase: CLSPO_c10150.
  Phosphoenolpyruvate <=> Pyruvate. Nucleoside triphosphate + Pyruvate <=> NDP + Phosphoenolpyruvate (R02320, EC 2.7.1.40). Catalysed by pyruvate kinase: pyk.
  Oxaloacetate <=> L-Aspartate. L-Aspartate + H2O + Oxygen <=> Oxaloacetate + Ammonia + Hydrogen peroxide (R00357, EC 1.4.3.16). Catalysed by L-aspartate oxidase: nadB.
  L-Threonine <=> L-Threonine O-3-phosphate. L-Threonine + ATP <=> L-Threonine O-3-phosphate + ADP (R06531, EC 2.7.1.177). Catalysed by L-threonine kinase: CLSPO_c09520.
  L-Threonine O-3-phosphate <=> D-1-Aminopropan-2-ol O-phosphate. L-Threonine O-3-phosphate <=> D-1-Aminopropan-2-ol O-phosphate + CO2 (R06530, EC 4.1.1.81). Catalysed by threonine-phosphate decarboxylase: cobD2 (CLSPO_c09130).
  2-Oxoglutarate <=> Succinyl-CoA. 2-Oxoglutarate + CoA + NAD+ <=> Succinyl-CoA + CO2 + NADH + H+ (R08549, EC 1.2.1.105). Catalysed by dihydrolipoyl dehydrogenase: lpd1, lpd2.
  D-Glutamate <=> D-Glutamine. D-Glutamine + H2O <=> D-Glutamate + Ammonia (R01579, EC 3.5.1.2). Catalysed by glutaminase: glsA.
  2-Methylpropanoyl-CoA <=> 2-Methylprop-2-enoyl-CoA. 2-Methylpropanoyl-CoA + Acceptor <=> 2-Methylprop-2-enoyl-CoA + Reduced acceptor (R02661, EC 1.3.8.1). Catalysed by butyryl-CoA dehydrogenase: bcd3.
  (S)-Methylmalonate semialdehyde <=> Methylmalonate. (S)-Methylmalonate semialdehyde + NAD+ + H2O <=> Methylmalonate + NADH + H+ (R03869, EC 1.2.1.3). Catalysed by aldehyde dehydrogenase (NAD+): CLSPO_c11090.
  L-Phenylalanine <=> N-Acetyl-L-phenylalanine. Acetyl-CoA + L-Phenylalanine <=> CoA + N-Acetyl-L-phenylalanine (R00693, EC 2.3.1.53). Catalysed by L-phenylalanine/L-methionine N-acetyltransferase: CLSPO_c32690.
  GTP <=> Guanosine 3'-diphosphate 5'-triphosphate. ATP + GTP <=> AMP + Guanosine 3'-diphosphate 5'-triphosphate (R00429, EC 2.7.6.5). Catalysed by GTP diphosphokinase / guanosine-3',5'-bis(diphosphate) 3'-diphosphatase: relA (CLSPO_c31530); GTP pyrophosphokinase: CLSPO_c02170.
  Guanosine 3',5'-bis(diphosphate) <=> GDP. Guanosine 3',5'-bis(diphosphate) + H2O <=> GDP + Diphosphate (R00336, EC 3.1.7.2). Catalysed by GTP diphosphokinase / guanosine-3',5'-bis(diphosphate) 3'-diphosphatase: relA.
  GDP <=> GTP. GTP + Pyruvate <=> GDP + Phosphoenolpyruvate (R00430, EC 2.7.1.40). Catalysed by pyruvate kinase: pyk.
  GTP <=> 3',5'-Cyclic GMP. GTP <=> 3',5'-Cyclic GMP + Diphosphate (R00434, EC 4.6.1.1). Catalysed by adenylate cyclase, class 2: cyaB (CLSPO_c02240).
  Guanine <=> GMP. GMP + Diphosphate <=> Guanine + 5-Phospho-alpha-D-ribose 1-diphosphate (R01229, EC 2.4.2.22, 2.4.2.8). Catalysed by hypoxanthine phosphoribosyltransferase: hpt1 (CLSPO_c31750), hpt2 (CLSPO_c37020); xanthine phosphoribosyltransferase: xpt1 (CLSPO_c03480), xpt2 (CLSPO_c11460).
  Xanthine <=> Xanthosine 5'-phosphate. Xanthosine 5'-phosphate + Diphosphate <=> Xanthine + 5-Phospho-alpha-D-ribose 1-diphosphate (R02142, EC 2.4.2.22, 2.4.2.8). Catalysed by hypoxanthine phosphoribosyltransferase: hpt1, hpt2; xanthine phosphoribosyltransferase: xpt1, xpt2.
  Xanthosine 5'-phosphate <=> Xanthosine. Xanthosine 5'-phosphate + H2O <=> Xanthosine + Orthophosphate (R02719, EC 3.1.3.5). Catalysed by 5'/3'-nucleotidase: surE.
  Xanthosine <=> Xanthine. Xanthosine + Orthophosphate <=> Xanthine + alpha-D-Ribose 1-phosphate (R02297, EC 2.4.2.1). Catalysed by purine-nucleoside phosphorylase: punA; purine/pyrimidine-nucleoside phosphorylase: CLSPO_c32840.
  dGTP <=> dGMP. dGTP + H2O <=> dGMP + Diphosphate (R01855, EC 3.6.1.-). Catalysed by XTP/dITP diphosphohydrolase: CLSPO_c33830.
  dGTP <=> Deoxyguanosine. dGTP + H2O <=> Deoxyguanosine + Triphosphate (R01856, EC 3.1.5.1). Catalysed by dGTPase: CLSPO_c30300.
  Deoxyguanosine <=> dGMP. dGMP + H2O <=> Deoxyguanosine + Orthophosphate (R01968, EC 3.1.3.5). Catalysed by 5'/3'-nucleotidase: surE.
  Deoxyguanosine <=> Guanine. Deoxyguanosine + Orthophosphate <=> Guanine + 2-Deoxy-D-ribose 1-phosphate (R01969, EC 2.4.2.1). Catalysed by purine-nucleoside phosphorylase: punA.
  GTP <=> dGTP. GTP + Formate <=> dGTP + CO2 + H2O (R11633, EC 1.1.98.6). Catalysed by ribonucleoside-triphosphate reductase (formate): nrdD (CLSPO_c01200).
  Folinic acid <=> 5,10-Methenyltetrahydrofolate. ATP + Folinic acid + H+ <=> ADP + Orthophosphate + 5,10-Methenyltetrahydrofolate (R02301, EC 6.3.3.2). Catalysed by 5-formyltetrahydrofolate cyclo-ligase: CLSPO_c26800.
  Tetrahydrofolate <=> 10-Formyltetrahydrofolate. L-Methionyl-tRNA + 10-Formyltetrahydrofolate <=> Tetrahydrofolate + N-Formylmethionyl-tRNA (R03940, EC 2.1.2.9). Catalysed by methionyl-tRNA formyltransferase: fmt (CLSPO_c26030), CLSPO_c27810.
  Tetrahydrofolate <=> 5,10-Methenyltetrahydrofolate. 5'-Phosphoribosylglycinamide + 5,10-Methenyltetrahydrofolate + H2O <=> 5'-Phosphoribosyl-N-formylglycinamide + Tetrahydrofolate (R04326, EC 2.1.2.2). Catalysed by phosphoribosylglycinamide formyltransferase 1: purN.
  L-Methionine <=> Methanethiol. O-Acetyl-L-homoserine + Methanethiol <=> L-Methionine + Acetate (R00651, EC 2.5.1.49). Catalysed by O-acetylhomoserine (thiol)-lyase: mdeA2 (CLSPO_c18690).
  Thiosulfate <=> Sulfite. Thiosulfate + Cyanide ion <=> Sulfite + Thiocyanate (R01931, EC 2.8.1.1). Catalysed by thiosulfate/3-mercaptopyruvate sulfurtransferase: sseA, CLSPO_c26890.
  P1,P4-Bis(5'-adenosyl)tetraphosphate <=> ADP. P1,P4-Bis(5'-adenosyl)tetraphosphate + H2O <=> 2 ADP (R00125, EC 3.6.1.41). Catalysed by bis(5'-nucleosyl)-tetraphosphatase (symmetrical): CLSPO_c30740.
  Adenosine <=> Adenine. Adenosine + Orthophosphate <=> Adenine + alpha-D-Ribose 1-phosphate (R01561, EC 2.4.2.1). Catalysed by purine-nucleoside phosphorylase: punA; purine-nucleoside/S-methyl-5'-thioadenosine phosphorylase / adenosine deaminase: CLSPO_c26240; purine/pyrimidine-nucleoside phosphorylase: CLSPO_c32840.
  AMP <=> Adenine. AMP + Diphosphate <=> Adenine + 5-Phospho-alpha-D-ribose 1-diphosphate (R00190, EC 2.4.2.7). Catalysed by adenine phosphoribosyltransferase: CLSPO_c20130, apt (CLSPO_c31540).
  ATP <=> 3',5'-Cyclic AMP. ATP <=> 3',5'-Cyclic AMP + Diphosphate (R00089, EC 4.6.1.1). Catalysed by adenylate cyclase, class 2: cyaB.
  dATP <=> dADP. dATP + Pyruvate <=> dADP + Phosphoenolpyruvate (R01138, EC 2.7.1.40). Catalysed by pyruvate kinase: pyk.
  dADP <=> dAMP. ATP + dAMP <=> ADP + dADP (R01547, EC 2.7.4.3). Catalysed by adenylate kinase: adk.
  dAMP <=> Deoxyadenosine. dAMP + H2O <=> Deoxyadenosine + Orthophosphate (R02088, EC 3.1.3.5). Catalysed by 5'/3'-nucleotidase: surE.
  Deoxyadenosine <=> Deoxyinosine. Deoxyadenosine + H2O <=> Deoxyinosine + Ammonia (R02556, EC 3.5.4.4). Catalysed by adenosine deaminase: add.
  Deoxyadenosine <=> Adenine. Deoxyadenosine + Orthophosphate <=> Adenine + 2-Deoxy-D-ribose 1-phosphate (R02557, EC 2.4.2.1). Catalysed by purine-nucleoside phosphorylase: punA.
  ATP <=> dATP. ATP + Formate <=> dATP + CO2 + H2O (R11634, EC 1.1.98.6). Catalysed by ribonucleoside-triphosphate reductase (formate): nrdD.
  Sulfite <=> Hydrogen sulfide. Sulfite + 3 NADH + 3 H+ <=> Hydrogen sulfide + 3 NAD+ + 3 H2O (R10146). Catalysed by anaerobic sulfite reductase subunit C: asrC; anaerobic sulfite reductase subunit A: asrA; anaerobic sulfite reductase subunit B: asrB.
  L-Methionine <=> Methanethiol. L-Methionine + H2O <=> Methanethiol + Ammonia + 2-Oxobutanoate (R00654, EC 4.4.1.11). Catalysed by methionine-gamma-lyase: mdeA1 (CLSPO_c00310).
  L-Methionine <=> L-Methionine S-oxide. L-Methionine + Thioredoxin disulfide + H2O <=> L-Methionine S-oxide + Thioredoxin (R02025, EC 1.8.4.14). Catalysed by L-methionine (R)-S-oxide reductase: msrC (CLSPO_c29790).
  Cob(I)yrinate a,c diamide <=> Adenosyl cobyrinate a,c diamide. Cob(I)yrinate a,c diamide + ATP <=> Adenosyl cobyrinate a,c diamide + Triphosphate (R05220, EC 2.5.1.17). Catalysed by cob(I)alamin adenosyltransferase: btuR.
  1-(5'-Phosphoribosyl)-5-amino-4-imidazolecarboxamide <=> 5-Amino-4-imidazolecarboxyamide. 1-(5'-Phosphoribosyl)-5-amino-4-imidazolecarboxamide + Diphosphate <=> 5-Amino-4-imidazolecarboxyamide + 5-Phospho-alpha-D-ribose 1-diphosphate (R04378, EC 2.4.2.7). Catalysed by adenine phosphoribosyltransferase: CLSPO_c20130, apt.
  Hypoxanthine <=> Adenine. Adenine + H2O <=> Hypoxanthine + Ammonia (R01244, EC 3.5.4.2). Catalysed by adenine deaminase: ade (CLSPO_c03220).
  Hypoxanthine <=> Deoxyinosine. Deoxyinosine + Orthophosphate <=> Hypoxanthine + 2-Deoxy-D-ribose 1-phosphate (R02748, EC 2.4.2.1). Catalysed by purine-nucleoside phosphorylase: punA.
  IMP <=> Hypoxanthine. IMP + Diphosphate <=> Hypoxanthine + 5-Phospho-alpha-D-ribose 1-diphosphate (R01132, EC 2.4.2.8). Catalysed by hypoxanthine phosphoribosyltransferase: hpt1, hpt2.
  Dimethylallyl diphosphate <=> tRNA containing 6-isopentenyladenosine. Dimethylallyl diphosphate + tRNA adenine <=> Diphosphate + tRNA containing 6-isopentenyladenosine (R01122, EC 2.5.1.75). Catalysed by tRNA dimethylallyltransferase: miaA (CLSPO_c17880).
  2-Oxobutanoate <=> Propanoyl-CoA. 2-Oxobutanoate + CoA <=> Propanoyl-CoA + Formate (R06987, EC 2.3.1.54). Catalysed by formate C-acetyltransferase: pfl.
  D-Fructose 1-phosphate <=> Glycerone phosphate. D-Fructose 1-phosphate <=> Glycerone phosphate + D-Glyceraldehyde (R02568, EC 4.1.2.13). Catalysed by fructose-bisphosphate aldolase, class II: fba.
  D-Fructose 1-phosphate <=> D-Fructose 1,6-bisphosphate. ATP + D-Fructose 1-phosphate <=> ADP + D-Fructose 1,6-bisphosphate (R13203, EC 2.7.1.56). Catalysed by 1-phosphofructokinase: fruK1 (CLSPO_c17530).
  D-Fructose <=> D-Fructose 1-phosphate. Protein N(pi)-phospho-L-histidine + D-Fructose <=> Protein histidine + D-Fructose 1-phosphate (R03232, EC 2.7.1.202). Catalysed by fructose PTS system EIIBC or EIIC component: fruA1 (CLSPO_c17540), fruA3 (CLSPO_c19980).
  beta-D-Glucose <=> beta-D-Glucose 6-phosphate. ATP + beta-D-Glucose <=> ADP + beta-D-Glucose 6-phosphate (R01600, EC 2.7.1.2). Catalysed by glucokinase: glcK.
  alpha-D-Glucose 6-phosphate <=> alpha-D-Glucose. Protein N(pi)-phospho-L-histidine + D-Glucose <=> Protein histidine + alpha-D-Glucose 6-phosphate (R02738, EC 2.7.1.199). Catalysed by sugar PTS system EIIA component: ptsG1 (CLSPO_c03070), CLSPO_c03180, nagE1 (CLSPO_c29140); maltose/glucose PTS system EIICB component: malX (CLSPO_c03160); glucose PTS system EIICBA or EIICB component: ptsG2 (CLSPO_c13470), gamP (CLSPO_c28270).
  CTP <=> CMP. CTP + H2O <=> CMP + Diphosphate (R00515, EC 3.6.1.-). Catalysed by nucleoside triphosphate pyrophosphatase: CLSPO_c30960.
  CMP <=> Cytidine. CMP + H2O <=> Cytidine + Orthophosphate (R00511, EC 3.1.3.5). Catalysed by 5'/3'-nucleotidase: surE.
  Cytidine <=> Uridine. Cytidine + H2O <=> Uridine + Ammonia (R01878, EC 3.5.4.5). Catalysed by cytidine deaminase: CLSPO_c07210, bsr (CLSPO_c23880), cdd (CLSPO_c30370).
  Uracil <=> Cytosine. Cytosine + H2O <=> Uracil + Ammonia (R00974, EC 3.5.4.1). Catalysed by cytosine/creatinine deaminase: codA (CLSPO_c20600).
  Uracil <=> Pseudouridine 5'-phosphate. Uracil + D-Ribose 5-phosphate <=> Pseudouridine 5'-phosphate + H2O (R01055, EC 4.2.1.70). Catalysed by pseudouridylate synthase: psuG (CLSPO_c11690).
  Cytidine <=> Cytosine. Cytidine + Orthophosphate <=> Cytosine + alpha-D-Ribose 1-phosphate (R02296, EC 2.4.2.2). Catalysed by pyrimidine-nucleoside phosphorylase: pdp; purine/pyrimidine-nucleoside phosphorylase: CLSPO_c32840.
  CMP <=> Cytidine. ATP + Cytidine <=> ADP + CMP (R00513, EC 2.7.1.48). Catalysed by uridine kinase: CLSPO_c02290, udk (CLSPO_c26380).
  CMP <=> Cytidine. UTP + Cytidine <=> UDP + CMP (R00516). Catalysed by uridine kinase: CLSPO_c02290, udk.
  CMP <=> Cytidine. GTP + Cytidine <=> GDP + CMP (R00517, EC 2.7.1.48). Catalysed by uridine kinase: CLSPO_c02290, udk.
  CMP <=> Cytidine. dATP + Cytidine <=> dADP + CMP (R01548). Catalysed by uridine kinase: CLSPO_c02290, udk.
  CMP <=> Cytidine. dGTP + Cytidine <=> dGDP + CMP (R02091). Catalysed by uridine kinase: CLSPO_c02290, udk.
  CMP <=> Cytidine. dCTP + Cytidine <=> dCDP + CMP (R02371). Catalysed by uridine kinase: CLSPO_c02290, udk.
  CMP <=> Cytidine. dUTP + Cytidine <=> dUDP + CMP (R02372). Catalysed by uridine kinase: CLSPO_c02290, udk.
  CDP <=> CMP. ATP + CMP <=> ADP + CDP (R00512, EC 2.7.4.25). Catalysed by CMP/dCMP kinase: cmk (CLSPO_c17990).
  dUDP <=> dUMP. ATP + dUMP <=> ADP + dUDP (R02098, EC 2.7.4.9). Catalysed by dTMP kinase: CLSPO_c00820.
  dUMP <=> dCMP. dCMP + H2O <=> dUMP + Ammonia (R01663, EC 3.5.4.12). Catalysed by dCMP deaminase: CLSPO_c01760.
  dUTP <=> UTP. UTP + Formate <=> dUTP + CO2 + H2O (R11635, EC 1.1.98.6). Catalysed by ribonucleoside-triphosphate reductase (formate): nrdD.
  CTP <=> dCTP. CTP + Formate <=> dCTP + CO2 + H2O (R11636, EC 1.1.98.6). Catalysed by ribonucleoside-triphosphate reductase (formate): nrdD.
  L-Lysine <=> (3S)-3,6-Diaminohexanoate (R00461, EC 5.4.3.2). Catalysed by lysine 2,3-aminomutase: kamA (CLSPO_c15740).
  5-Aminopentanoate <=> D-Proline (R02825, EC 1.21.4.1). Catalysed by D-proline reductase (dithiol) PrdA: prdA2 (CLSPO_c25630), prdA3 (CLSPO_c25750), prdA1 (CLSPO_c37600); D-proline reductase (dithiol) PrdB: prdB2 (CLSPO_c25610), prdB3 (CLSPO_c25730), prdB1 (CLSPO_c37590).
  L-Serine <=> Dehydroalanine. L-Serine <=> Dehydroalanine + H2O (R00590, EC 4.3.1.17). Catalysed by L-serine dehydratase: sdhB, sdaAA.
  L-Serine <=> 5,10-Methylenetetrahydromethanopterin. L-Serine + 5,6,7,8-Tetrahydromethanopterin <=> 5,10-Methylenetetrahydromethanopterin + Glycine + H2O (R09099, EC 2.1.2.1). Catalysed by glycine hydroxymethyltransferase: glyA.
  Chitin <=> N-Acetyl-D-glucosamine. Chitin + H2O <=> N-Acetyl-D-glucosamine + Chitin (R01206, EC 3.2.1.14). Catalysed by chitinase: CLSPO_c07630, chiD (CLSPO_c10710), chiA1 (CLSPO_c10930), chiA2 (CLSPO_c29080).
  Chitin <=> Chitobiose. Chitin + H2O <=> Chitobiose + Chitin (R02334, EC 3.2.1.14). Catalysed by chitinase: CLSPO_c07630, chiD, chiA1, chiA2.
  Uroporphyrinogen I <=> Coproporphyrinogen I. Uroporphyrinogen I <=> Coproporphyrinogen I + 4 CO2 (R04972, EC 4.1.1.37). Catalysed by uroporphyrinogen decarboxylase: mtbA1.
  Hydroxyproline <=> L-1-Pyrroline-3-hydroxy-5-carboxylate. Hydroxyproline + NAD+ <=> L-1-Pyrroline-3-hydroxy-5-carboxylate + NADH + H+ (R03291, EC 1.5.1.2). Catalysed by pyrroline-5-carboxylate reductase: proC.
  Hydroxyproline <=> L-1-Pyrroline-3-hydroxy-5-carboxylate. Hydroxyproline + NADP+ <=> L-1-Pyrroline-3-hydroxy-5-carboxylate + NADPH + H+ (R03293, EC 1.5.1.2). Catalysed by pyrroline-5-carboxylate reductase: proC.
  Hydroxyproline <=> (S)-1-Pyrroline-5-carboxylate. Hydroxyproline <=> (S)-1-Pyrroline-5-carboxylate + H2O (R11819, EC 4.2.1.172). Catalysed by trans-4-hydroxy-L-proline dehydratase: pflD2 (CLSPO_c32860).
  L-Proline <=> D-Proline (R01255, EC 5.1.1.4). Catalysed by proline racemase: prdF (CLSPO_c25700).
  alpha-D-Ribose 1-phosphate <=> D-Ribose 5-phosphate (R01057, EC 5.4.2.2, 5.4.2.7). Catalysed by phosphoglucomutase: pgcA1, pgcA2; phosphopentomutase: CLSPO_c20820.
  UMP <=> UTP. UTP + H2O <=> UMP + Diphosphate (R00662, EC 3.6.1.-). Catalysed by nucleoside triphosphate pyrophosphatase: CLSPO_c30960.
  UMP <=> Uridine. UMP + H2O <=> Uridine + Orthophosphate (R00963, EC 3.1.3.5). Catalysed by 5'/3'-nucleotidase: surE.
  UMP <=> Uracil. UMP + Diphosphate <=> Uracil + 5-Phospho-alpha-D-ribose 1-diphosphate (R00966, EC 2.4.2.9). Catalysed by uracil phosphoribosyltransferase: upp (CLSPO_c01700); pyrimidine operon attenuation protein / uracil phosphoribosyltransferase: pyrR1 (CLSPO_c15080), pyrR2 (CLSPO_c28960).
  UMP <=> Uridine. UTP + Uridine <=> UDP + UMP (R00967). Catalysed by uridine kinase: CLSPO_c02290, udk.
  UMP <=> Uridine. GTP + Uridine <=> GDP + UMP (R00968, EC 2.7.1.48). Catalysed by uridine kinase: CLSPO_c02290, udk.
  UMP <=> Uridine. ITP + Uridine <=> IDP + UMP (R00970). Catalysed by uridine kinase: CLSPO_c02290, udk.
  UMP <=> Uridine. dGTP + Uridine <=> dGDP + UMP (R01880). Catalysed by uridine kinase: CLSPO_c02290, udk.
  UMP <=> Uridine. dTTP + Uridine <=> dTDP + UMP (R02097). Catalysed by uridine kinase: CLSPO_c02290, udk.
  UMP <=> Uridine. dCTP + Uridine <=> dCDP + UMP (R02327). Catalysed by uridine kinase: CLSPO_c02290, udk.
  UMP <=> Uridine. dUTP + Uridine <=> dUDP + UMP (R02332). Catalysed by uridine kinase: CLSPO_c02290, udk.
  Thiamin diphosphate <=> Thiamin monophosphate. Thiamin diphosphate + H2O <=> Thiamin monophosphate + Orthophosphate (R00615, EC 3.6.1.15, 3.6.1.-). Catalysed by nucleoside-triphosphatase: CLSPO_c29660; ribosome biogenesis GTPase / thiamine phosphate phosphatase: rsgA.
  Thiamin diphosphate <=> Thiamin triphosphate. Thiamin diphosphate + ADP <=> Thiamin triphosphate + AMP (R11319, EC 2.7.4.3). Catalysed by adenylate kinase: adk.
  1-Phosphatidyl-D-myo-inositol <=> Inositol 1-phosphate. 1-Phosphatidyl-D-myo-inositol + H2O <=> Inositol 1-phosphate + 1,2-Diacyl-sn-glycerol (R03332, EC 3.1.4.3). Catalysed by phospholipase C: CLSPO_c27100.
  meso-2,6-Diaminoheptanedioate <=> UDP-N-acetylmuramoyl-L-alanyl-gamma-D-glutamyl-meso-2,6-diaminopimelate. ATP + UDP-N-acetylmuramoyl-L-alanyl-D-glutamate + meso-2,6-Diaminoheptanedioate <=> ADP + Orthophosphate + UDP-N-acetylmuramoyl-L-alanyl-gamma-D-glutamyl-meso-2,6-diaminopimelate (R02788, EC 6.3.2.13). Catalysed by UDP-N-acetylmuramoyl-L-alanyl-D-glutamate--2,6-diaminopimelate ligase: murE (CLSPO_c14880).
  UDP-N-acetylmuramoyl-L-alanyl-gamma-D-glutamyl-meso-2,6-diaminopimelate <=> UDP-N-acetylmuramoyl-L-alanyl-D-glutamyl-6-carboxy-L-lysyl-D-alanyl-D-alanine. ATP + UDP-N-acetylmuramoyl-L-alanyl-gamma-D-glutamyl-meso-2,6-diaminopimelate + D-Alanyl-D-alanine <=> ADP + Orthophosphate + UDP-N-acetylmuramoyl-L-alanyl-D-glutamyl-6-carboxy-L-lysyl-D-alanyl-D-alanine (R04617, EC 6.3.2.10). Catalysed by UDP-N-acetylmuramoyl-tripeptide--D-alanyl-D-alanine ligase: murF (CLSPO_c14890).
  UDP-N-acetylmuramoyl-L-alanyl-D-glutamyl-6-carboxy-L-lysyl-D-alanyl-D-alanine <=> Undecaprenyl-diphospho-N-acetylmuramoyl-L-alanyl-D-glutamyl-meso-2,6-diaminopimeloyl-D-alanyl-D-alanine. UDP-N-acetylmuramoyl-L-alanyl-D-glutamyl-6-carboxy-L-lysyl-D-alanyl-D-alanine + di-trans,poly-cis-Undecaprenyl phosphate <=> UMP + Undecaprenyl-diphospho-N-acetylmuramoyl-L-alanyl-D-glutamyl-meso-2,6-diaminopimeloyl-D-alanyl-D-alanine (R05630, EC 2.7.8.13). Catalysed by phospho-N-acetylmuramoyl-pentapeptide-transferase: mraY1 (CLSPO_c08590), mraY2 (CLSPO_c14900).
  Undecaprenyl-diphospho-N-acetylmuramoyl-L-alanyl-D-glutamyl-meso-2,6-diaminopimeloyl-D-alanyl-D-alanine <=> Undecaprenyl-diphospho-N-acetylmuramoyl-(N-acetylglucosamine)-L-alanyl-D-glutamyl-meso-2,6-diaminopimeloyl-D-alanyl-D-alanine. Undecaprenyl-diphospho-N-acetylmuramoyl-L-alanyl-D-glutamyl-meso-2,6-diaminopimeloyl-D-alanyl-D-alanine + UDP-N-acetyl-alpha-D-glucosamine <=> Undecaprenyl-diphospho-N-acetylmuramoyl-(N-acetylglucosamine)-L-alanyl-D-glutamyl-meso-2,6-diaminopimeloyl-D-alanyl-D-alanine + UDP (R05032, EC 2.4.1.227). Catalysed by UDP-N-acetylglucosamine--N-acetylmuramyl-(pentapeptide) pyrophosphoryl-undecaprenol N-acetylglucosamine transferase: murG (CLSPO_c28340).
  Sucrose <=> D-Glucose + D-Fructose. Sucrose + H2O <=> D-Fructose + D-Glucose (R00801, EC 3.2.1.20). Catalysed by alpha-glucosidase: CLSPO_c16580.
  alpha,alpha'-Trehalose 6-phosphate <=> D-Glucose. H2O + alpha,alpha'-Trehalose 6-phosphate <=> D-Glucose + D-Glucose 6-phosphate (R00837, EC 3.2.1.122, 3.2.1.93). Catalysed by trehalose-6-phosphate hydrolase: treA (CLSPO_c19950); maltose-6'-phosphate glucosidase: malH (CLSPO_c03060), CLSPO_c03170.
  D-Glucuronolactone <=> D-Glucarate. D-Glucuronolactone + NAD+ + 2 H2O <=> D-Glucarate + NADH + H+ (R02957, EC 1.2.1.3). Catalysed by aldehyde dehydrogenase (NAD+): CLSPO_c11090.
  Indole-3-acetaldehyde <=> Indole-3-acetate. Indole-3-acetaldehyde + NAD+ + H2O <=> Indole-3-acetate + NADH + H+ (R02678, EC 1.2.1.3). Catalysed by aldehyde dehydrogenase (NAD+): CLSPO_c11090.
  Nicotinate D-ribonucleotide <=> Nicotinate. Nicotinate D-ribonucleotide + Diphosphate + ADP + Orthophosphate <=> Nicotinate + 5-Phospho-alpha-D-ribose 1-diphosphate + ATP + H2O + H+ (R01724, EC 6.3.4.21). Catalysed by nicotinate phosphoribosyltransferase: pncB (CLSPO_c14530).
  Nicotinate D-ribonucleotide <=> Deamino-NAD+. Deamino-NAD+ + H2O <=> AMP + Nicotinate D-ribonucleotide (R03004, EC 3.6.1.22). Catalysed by NAD+ diphosphatase: CLSPO_c00400.
  Nicotinate D-ribonucleotide <=> Nicotinate D-ribonucleoside. Nicotinate D-ribonucleotide + H2O <=> Nicotinate D-ribonucleoside + Orthophosphate (R03346, EC 3.1.3.5). Catalysed by 5'/3'-nucleotidase: surE.
  Nicotinate D-ribonucleoside <=> Nicotinate. Nicotinate D-ribonucleoside + Orthophosphate <=> Nicotinate + alpha-D-Ribose 1-phosphate + H+ (R02295, EC 2.4.2.1). Catalysed by purine-nucleoside phosphorylase: punA.
  NAD+ <=> NADP+. ATP + NAD+ <=> ADP + NADP+ (R00104, EC 2.7.1.23). Catalysed by NAD+ kinase: ppnK (CLSPO_c18720).
  NAD+ <=> Nicotinamide. NAD+ + Histone N6-acetyl-L-lysine + H2O <=> Nicotinamide + Histone-L-lysine + O-Acetyl-ADP-ribose + H+ (R10633, EC 2.3.1.286). Catalysed by NAD-dependent protein deacetylase/lipoamidase: CLSPO_c00740.
  NAD+ <=> Nicotinamide. NAD+ + Protein N6-acetyl-L-lysine + H2O <=> Nicotinamide + Protein lysine + O-Acetyl-ADP-ribose + H+ (R10634, EC 2.3.1.286). Catalysed by NAD-dependent protein deacetylase/lipoamidase: CLSPO_c00740.
  dGDP <=> dGTP. dGTP + Pyruvate <=> dGDP + Phosphoenolpyruvate (R01858, EC 2.7.1.40). Catalysed by pyruvate kinase: pyk.
  dGDP <=> dGMP. ATP + dGMP <=> ADP + dGDP (R02090, EC 2.7.4.8). Catalysed by guanylate kinase: gmk.
  dCDP <=> dCMP. ATP + dCMP <=> ADP + dCDP (R01665, EC 2.7.4.25). Catalysed by CMP/dCMP kinase: cmk.
  L-Alanine <=> L-Aspartate. L-Aspartate <=> L-Alanine + CO2 (R00397, EC 4.1.1.12). Catalysed by aspartate 4-decarboxylase: asd1.
  L-Alanine <=> D-Alanine (R00401, EC 5.1.1.1). Catalysed by alanine racemase: alr1 (CLSPO_c03040), alr2 (CLSPO_c17280), alr3 (CLSPO_c35540).
  Formylmethanofuran <=> Formate. Formylmethanofuran + H2O <=> Formate + Methanofuran (R08060, EC 1.2.7.12). Catalysed by formylmethanofuran dehydrogenase subunit E: CLSPO_c17400.
  L-Citrulline <=> L-Arginine. L-Arginine + H2O <=> L-Citrulline + Ammonia (R00552, EC 3.5.3.6). Catalysed by arginine deiminase: arcA1 (CLSPO_c00930), arcA2 (CLSPO_c16300).
  Pyridoxamine phosphate <=> Pyridoxamine. ATP + Pyridoxamine <=> ADP + Pyridoxamine phosphate (R02493, EC 2.7.1.35). Catalysed by pyridoxine kinase: CLSPO_c14310.
  O-Phospho-L-serine <=> L-Cysteine. O-Phospho-L-serine + Hydrogen sulfide <=> L-Cysteine + Orthophosphate (R07274, EC 2.5.1.47). Catalysed by cysteine synthase: cysK1, mccA, cysK2.
  Thiamine <=> 5-(2-Hydroxyethyl)-4-methylthiazole. Thiamine + Pyridine <=> Heteropyrithiamine + 5-(2-Hydroxyethyl)-4-methylthiazole (R02863, EC 2.5.1.2). Catalysed by thiamine pyridinylase: CLSPO_c07890.
  Tryptamine <=> Indole-3-acetaldehyde. Tryptamine + H2O + Oxygen <=> Indole-3-acetaldehyde + Ammonia + Hydrogen peroxide (R02173, EC 1.4.3.4). Catalysed by monoamine oxidase: CLSPO_c11940.
  Thymine <=> Thymidine. Thymidine + Orthophosphate <=> Thymine + 2-Deoxy-D-ribose 1-phosphate (R01570, EC 2.4.2.2). Catalysed by pyrimidine-nucleoside phosphorylase: pdp; purine/pyrimidine-nucleoside phosphorylase: CLSPO_c32840.
  Thymidine <=> dTMP. ATP + Thymidine <=> ADP + dTMP (R01567, EC 2.7.1.21). Catalysed by thymidine kinase: tdk (CLSPO_c01610).
  dTTP <=> dTMP. dTTP + H2O <=> dTMP + Diphosphate (R11323, EC 3.6.1.-). Catalysed by nucleoside triphosphate pyrophosphatase: CLSPO_c30960.
  Thymidine <=> dTMP. dTMP + H2O <=> Thymidine + Orthophosphate (R01569, EC 3.1.3.5). Catalysed by 5'/3'-nucleotidase: surE.
  7,8-Diaminononanoate <=> 8-Amino-7-(carboxyamino)nonanoate. 7,8-Diaminononanoate + CO2 <=> 8-Amino-7-(carboxyamino)nonanoate (R12933, EC 6.3.3.3). Catalysed by dethiobiotin synthetase: bioD.
  Biotin <=> Biotinyl-5'-AMP. ATP + Biotin <=> Diphosphate + Biotinyl-5'-AMP (R01074, EC 6.3.4.15). Catalysed by BirA family transcriptional regulator, biotin operon repressor / biotin---[acetyl-CoA-carboxylase] ligase: birA (CLSPO_c11230).
  Biotinyl-5'-AMP <=> Holo-[carboxylase]. Biotinyl-5'-AMP + Apo-[carboxylase] <=> AMP + Holo-[carboxylase] (R05145, EC 6.3.4.15). Catalysed by BirA family transcriptional regulator, biotin operon repressor / biotin---[acetyl-CoA-carboxylase] ligase: birA.
  HCO3- <=> CO2. HCO3- + H+ <=> CO2 + H2O (R10092, EC 4.2.1.1). Catalysed by carbonic anhydrase: CLSPO_c15120; carbonic anhydrase: CLSPO_c05660.
  Maltose <=> D-Glucose. Maltose + H2O <=> 2 D-Glucose (R00028, EC 3.2.1.20). Catalysed by alpha-glucosidase: CLSPO_c16580.
  L-Ornithine <=> L-Proline. L-Ornithine <=> L-Proline + Ammonia (R00671, EC 4.3.1.12). Catalysed by ornithine cyclodeaminase: arcB1 (CLSPO_c08830).
  Tyramine <=> 4-Hydroxyphenylacetaldehyde. Tyramine + H2O + Oxygen <=> 4-Hydroxyphenylacetaldehyde + Ammonia + Hydrogen peroxide (R02382, EC 1.4.3.4). Catalysed by monoamine oxidase: CLSPO_c11940.
  N-Acylsphingosine <=> Glucosylceramide. Glucosylceramide + H2O <=> D-Glucose + N-Acylsphingosine (R01498, EC 3.2.1.45). Catalysed by glucosylceramidase: CLSPO_c11970.
  Trimethylamine <=> Betaine. Acetyl phosphate + Trimethylamine + Thioredoxin disulfide + H2O <=> Betaine + Orthophosphate + Thioredoxin (R07228, EC 1.21.4.4). Catalysed by glycine/sarcosine/betaine reductase complex component A: grdA (CLSPO_c12690); glycine/sarcosine/betaine reductase complex component C subunit alpha: grdD (CLSPO_c12710); glycine/sarcosine/betaine reductase complex component C subunit beta: grdC (CLSPO_c12700); betaine reductase complex component B subunit alpha: grdI (CLSPO_c14800); betaine reductase complex component B subunit beta: grdH (CLSPO_c14810).
